Pentose and glucuronate interconversions in Cedecea davisae DSM 4568
Subsystem of AGORA 1.03 Cedecea davisae DSM 4568, a genome-scale metabolic model of Cedecea davisae DSM 4568. It holds 13 reactions and 19 genes.

- D-ribulose 5-phosphate(2-) ⇌ D-Arabinose 5-phosphate in the cytosol. arabinose-5-phosphate isomerase (EC 5.3.1.13), encoded by g.32230.CDS.1910 or g.32230.CDS.3337.
- D-Arabitol + NAD+ ⇌ H+ + NADH + D-xylulose in the cytosol. D-arabitol dehydrogenase (EC 1.1.1.11), encoded by g.32230.CDS.2125 or g.32230.CDS.2125.
- aldehydo-D-xylose ⇌ D-xylulose in the cytosol. xylose isomerase (EC 5.3.1.5), encoded by g.32230.CDS.4369 or g.32230.CDS.520.
- L-arabinose ⇌ L-Ribulose in the cytosol. L-arabinose isomerase (EC 5.3.1.4, 5.3.1.5), encoded by g.32230.CDS.2177 or g.32230.CDS.2932 or g.32230.CDS.1220.
- D-ribose ⇌ D-ribulose in the cytosol. D ribose aldose ketose isomerase, encoded by g.32230.CDS.2347.
- D-glucuronate ⇌ D-Fructuronate in the cytosol. glucuronate isomerase (D-glucuronate) (EC 5.3.1.12), encoded by g.32230.CDS.649.
- D-Mannonate + NAD+ ⇌ D-Fructuronate + H+ + NADH in the cytosol. Mannonate oxidoreductase (EC 1.1.1.57), encoded by g.32230.CDS.2732 or g.32230.CDS.2099.
- D-Galacturonate ⇌ D-Tagaturonate in the cytosol. glucuronate isomerase (D-galacturonate) (EC 5.3.1.12), encoded by g.32230.CDS.649.
- 3-keto-L-gulonate-6-phosphate + H+ → CO2 + L-Xylulose 5-phosphate in the cytosol. 3-keto-L-gulonate 6-phosphate decarboxylase (EC 4.1.1.85), encoded by g.32230.CDS.396.
- L-Ribulose 5-phosphate ⇌ L-Xylulose 5-phosphate in the cytosol. L-ribulose-5-phosphate 3-epimerase, encoded by 566551.4.peg.255 or 566551.4.peg.3967.
- D-Mannonate → 2-Dehydro-3-deoxy-D-gluconate + H2O in the cytosol. D-mannonate hydrolyase (EC 4.2.1.8), encoded by g.32230.CDS.129 or g.32230.CDS.2469.
- ATP + D-ribulose 5-phosphate(2-) ⇌ ADP + H+ + D-Ribulose 1,5-bisphosphate in the cytosol. ATP:D-ribulose-5-phosphate 1-phosphotransferase, encoded by g.32230.CDS.768.
- H2O + 2 NAD+ + UDPglucose ⇌ 3 H+ + 2 NADH + UDP-D-glucuronate in the cytosol. UDPglucoseNAD+ oxidoreductase, encoded by g.32230.CDS.2262.